Glycolysis / Gluconeogenesis in Bacillus cereus FRI-35
Subsystem of Path2Models BMID000000142360, a genome-scale metabolic model of Bacillus cereus FRI-35. It holds 42 reactions and 63 genes.
The model assigns no subsystems; reactions are grouped by the KEGG pathway of their KEGG reaction, so a group may be only a fragment of its pathway. Arrows are two-way because the pipeline did not curate directions.

1. D-fructose-1,6-bisphosphate D-glyceraldehyde-3-phosphate-lyase (glycerone-phosphate-forming), EC 4.1.2.13
   D-fructofuranose 1,6-bisphosphate(4-) <-> D-glyceraldehyde 3-phosphate + glycerone phosphate  (intracellular)
   Genes: BCK_08675 or BCK_22275

2. D-glyceraldehyde-3-phosphate:NAD+ oxidoreductase (phosphorylating), EC 1.2.1.12, 1.2.1.13, 1.2.1.59
   H(+) + NADH(2-) + 3-phosphonato-D-glyceroyl phosphate(4-) <-> D-glyceraldehyde 3-phosphate + NAD(+) + phosphate  (intracellular)
   Genes: BCK_09705 or BCK_12305

3. D-glyceraldehyde-3-phosphate aldose-ketose-isomerase, EC 5.3.1.1
   glycerone phosphate <-> D-glyceraldehyde 3-phosphate  (intracellular)
   Genes: BCK_09715

4. D-glyceraldehyde-3-phosphate:NADP+ oxidoreductase (phosphorylating), EC 1.2.1.13, 1.2.1.59
   H(+) + 3-phosphonato-D-glyceroyl phosphate(4-) + NADPH <-> NADP(+) + D-glyceraldehyde 3-phosphate + phosphate  (intracellular)
   Genes: BCK_09705 or BCK_12305

5. Ethanol:NADP+ oxidoreductase, EC 1.1.1.1, 1.1.1.184, 1.1.1.191, 1.1.1.2, 1.1.1.21, 1.1.1.215, 1.1.1.263, 1.1.1.265, 1.1.1.283, 1.1.1.71, 1.1.1.72, 1.1.1.79, 1.1.1.91
   H(+) + NADPH + acetaldehyde <-> ethanol + NADP(+)  (intracellular)
   Genes: BCK_13340 or BCK_19335 or BCK_23500

6. ethanol:NAD+ oxidoreductase, EC 1.1.1.1, 1.1.1.6, 1.1.1.71, 1.1.1.78
   H(+) + NADH(2-) + acetaldehyde <-> ethanol + NAD(+)  (intracellular)
   Genes: BCK_13340 or BCK_19335 or BCK_23500

7. ethanol:cytochrome c oxidoreductase, EC 1.1.2.8
   2 H(+) + 2 ferrocytochrome c + acetaldehyde <-> 2 ferricytochrome c + ethanol  (intracellular)
   Genes: BCK_13340 or BCK_19335 or BCK_23500

8. ethanol:cytochrome c oxidoreductase, EC 1.1.2.7
   2 H(+) + 2 a reduced cytochrome cL + acetaldehyde <-> ethanol + 2 Cytochrome cL  (intracellular)
   Genes: BCK_13340 or BCK_19335 or BCK_23500

9. (S)-Lactate:NAD+ oxidoreductase, EC 1.1.1.27
   H(+) + NADH(2-) + pyruvate <-> (S)-lactate + NAD(+)  (intracellular)
   Genes: BCK_10275 or BCK_10780 or BCK_24925

10. enzyme N6-(dihydrolipoyl)lysine:NAD+ oxidoreductase, EC 1.8.1.4
   H(+) + NADH(2-) + Enzyme N6-(lipoyl)lysine <-> dihydrolipoylprotein + NAD(+)  (intracellular)
   Genes: BCK_14365 or BCK_15385 or BCK_21035 or BCK_02050 or BCK_02055 or BCK_16370 or BCK_16375 or BCK_14370 or BCK_14375 or BCK_14380 or BCK_15370 or BCK_15375 or BCK_15380 or BCK_21020 or BCK_21025 or BCK_21030

11. acetyl-CoA:enzyme N6-(dihydrolipoyl)lysine S-acetyltransferase, EC 2.3.1.12
   dihydrolipoylprotein + acetyl-CoA(4-) <-> CoA + [Dihydrolipoyllysine-residue acetyltransferase] S-acetyldihydrolipoyllysine  (intracellular)
   Genes: BCK_15380 or BCK_21030 or BCK_14365 or BCK_15370 or BCK_15375 or BCK_15385 or BCK_21020 or BCK_21025 or BCK_21035

12. R03270, EC 1.2.4.1
   H(+) + [Dihydrolipoyllysine-residue acetyltransferase] S-acetyldihydrolipoyllysine + Thiamine diphosphate <-> 2-Hydroxyethyl-ThPP + Enzyme N6-(lipoyl)lysine  (intracellular)
   Genes: BCK_15370 or BCK_15375 or BCK_21020 or BCK_21025 or BCK_14365 or BCK_15380 or BCK_15385 or BCK_21030 or BCK_21035

13. pyruvate:thiamin diphosphate acetaldehydetransferase (decarboxylating), EC 1.2.4.1, 2.2.1.6, 4.1.1.1
   H(+) + H(+) + pyruvate + Thiamine diphosphate <-> CO(2) + 2-Hydroxyethyl-ThPP  (intracellular)
   Genes: BCK_15370 or BCK_15375 or BCK_21020 or BCK_21025 or BCK_01385 or BCK_01390 or BCK_03875 or BCK_25335 or BCK_25340 or BCK_14365 or BCK_15380 or BCK_15385 or BCK_21030 or BCK_21035

14. ATP:oxaloacetate carboxy-lyase (transphosphorylating;phosphoenolpyruvate-forming), EC 4.1.1.49
   CO(2) + ADP + phosphoenolpyruvate <-> ATP + oxaloacetate  (intracellular)
   Genes: BCK_11325

15. GTP:oxaloacetate carboxy-lyase (adding GTP;phosphoenolpyruvate-forming), EC 4.1.1.32
   H(+) + oxaloacetate + GTP <-> CO(2) + GDP(2-) + phosphoenolpyruvate  (intracellular)
   Genes: BCK_11325

16. pyruvate:ferredoxin 2-oxidoreductase (CoA-acetylating), EC 1.2.7.-, 1.2.7.1
   H(+) + CO(2) + reduced ferredoxin + acetyl-CoA(4-) <-> CoA + oxidized ferredoxin + pyruvate  (intracellular)
   Genes: BCK_05585 or BCK_14365 or BCK_15370 or BCK_15375 or BCK_15380 or BCK_15385 or BCK_21020 or BCK_21025 or BCK_21030 or BCK_21035

17. ATP:pyruvate 2-O-phosphotransferase, EC 2.7.1.40
   pyruvate + ATP <-> H(+) + ADP + phosphoenolpyruvate  (intracellular)
   Genes: BCK_12230 or BCK_18500 or BCK_00800 or BCK_19365

18. 2-phospho-D-glycerate hydro-lyase (phosphoenolpyruvate-forming), EC 4.2.1.11
   H2O + phosphoenolpyruvate <-> 2-phospho-D-glycerate  (intracellular)
   Genes: BCK_09725

19. 2-Phospho-D-glycerate 2,3-phosphomutase, EC 5.4.2.1, 5.4.2.4
   3-phospho-D-glycerate <-> 2-phospho-D-glycerate  (intracellular)
   Genes: BCK_09720 or BCK_10410 or BCK_16505 or BCK_16570 or BCK_17810 or BCK_22535 or BCK_24205 or BCK_24420 or BCK_25850

20. ITP:oxaloacetate carboxy-lyase (adding ITP; phosphoenolpyruvate-forming), EC 4.1.1.32, 4.1.1.49
   H(+) + CO(2) + phosphoenolpyruvate + IDP <-> ITP(3-) + oxaloacetate  (intracellular)
   Genes: BCK_11325

21. ATP:D-fructose-6-phosphate 1-phosphotransferase, EC 2.7.1.11
   H(+) + D-fructofuranose 1,6-bisphosphate(4-) + ADP <-> ATP + beta-D-fructofuranose 6-phosphate(2-)  (intracellular)
   Genes: BCK_12225 or BCK_08685 or BCK_10450

22. D-Fructose-1,6-bisphosphate 1-phosphohydrolase, EC 3.1.3.11
   H2O + D-fructofuranose 1,6-bisphosphate(4-) <-> beta-D-fructofuranose 6-phosphate(2-) + phosphate  (intracellular)
   Genes: BCK_08685 or BCK_10450 or BCK_12225

23. alpha-D-Glucose 6-phosphate ketol-isomerase, EC 5.3.1.9
   beta-D-fructofuranose 6-phosphate(2-) <-> alpha-D-glucose 6-phosphate(2-)  (intracellular)
   Genes: BCK_10760

24. Protein-N(pai)-phosphohistidine:sugar N(pai)-phosphotransferase, EC 2.7.1.69
   2 H(+) + alpha-D-glucose 6-phosphate(2-) + Protein histidine <-> D-glucopyranose + Protein N(pi)-phospho-L-histidine  (intracellular)
   Genes: BCK_05980 or BCK_08760

25. Protein-N(pai)-phosphohistidine:sugar N(pai)-phosphotransferase, EC 2.7.1.69
   2 H(+) + arbutin 6-phosphate + Protein histidine <-> hydroquinone O-beta-D-glucopyranoside + Protein N(pi)-phospho-L-histidine  (intracellular)
   Genes: BCK_08760

26. Protein-N(pai)-phosphohistidine:sugar N(pai)-phosphotransferase, EC 2.7.1.69
   2 H(+) + salicin-6-phosphate + Protein histidine <-> salicin + Protein N(pi)-phospho-L-histidine  (intracellular)
   Genes: BCK_08760

27. alpha-D-Glucose 1-phosphate 1,6-phosphomutase, EC 5.4.2.10, 5.4.2.2, 5.4.2.5, 5.4.2.6, 5.4.2.8
   alpha-D-glucose 6-phosphate(2-) <-> alpha-D-glucose 1-phosphate(2-)  (intracellular)
   Genes: BCK_10650

28. alpha-D-Glucose 6-phosphate ketol-isomerase, EC 5.1.3.15, 5.3.1.9
   alpha-D-glucose 6-phosphate(2-) <-> beta-D-glucose 6-phosphate(2-)  (intracellular)
   Genes: BCK_10760

29. D-glucose-6-phosphate aldose-ketose-isomerase, EC 5.3.1.9
   beta-D-fructofuranose 6-phosphate(2-) <-> beta-D-glucose 6-phosphate(2-)  (intracellular)
   Genes: BCK_10760

30. ATP:beta-D-glucose 6-phosphotransferase, EC 2.7.1.1, 2.7.1.2
   H(+) + beta-D-glucose 6-phosphate(2-) + ADP <-> beta-D-glucose + ATP  (intracellular)
   Genes: BCK_13855 or BCK_25465

31. Polyphosphate:D-glucose 6-phosphotransferase, EC 2.7.1.63
   beta-D-glucose + an oligophosphate <-> an oligophosphate + beta-D-glucose 6-phosphate(2-)  (intracellular)
   Genes: BCK_13855 or BCK_25465

32. Polyphosphate:D-glucose 6-phosphotransferase, EC 2.7.1.63
   an oligophosphate + alpha-D-glucose <-> an oligophosphate + alpha-D-glucose 6-phosphate(2-)  (intracellular)
   Genes: BCK_13855 or BCK_25465

33. ATP:alpha-D-glucose 6-phosphotransferase, EC 2.7.1.1, 2.7.1.2
   H(+) + alpha-D-glucose 6-phosphate(2-) + ADP <-> ATP + alpha-D-glucose  (intracellular)
   Genes: BCK_13855 or BCK_25465

34. alpha-D-Glucose 6-phosphate phosphohydrolase, EC 3.1.3.9
   H2O + alpha-D-glucose 6-phosphate(2-) <-> phosphate + alpha-D-glucose  (intracellular)
   Genes: BCK_13855 or BCK_25465

35. ADP:D-glucose 6-phosphotransferase, EC 2.7.1.147
   H(+) + AMP + alpha-D-glucose 6-phosphate(2-) <-> ADP + alpha-D-glucose  (intracellular)
   Genes: BCK_13855 or BCK_25465

36. Arbutin 6-phosphate glucohydrolase, EC 3.2.1.86
   H2O + arbutin 6-phosphate <-> hydroquinone + beta-D-glucose 6-phosphate(2-)  (intracellular)
   Genes: BCK_03450 or BCK_09355

37. Salicin 6-phosphate glucohydrolase, EC 3.2.1.86
   H2O + salicin-6-phosphate <-> salicyl alcohol + beta-D-glucose 6-phosphate(2-)  (intracellular)
   Genes: BCK_03450 or BCK_09355

38. ADP:D-glucose 6-phosphotransferase, EC 2.7.1.147
   H(+) + AMP + beta-D-glucose 6-phosphate(2-) <-> beta-D-glucose + ADP  (intracellular)
   Genes: BCK_13855 or BCK_25465

39. ADP:D-fructose-6-phosphate 1-phosphotransferase, EC 2.7.1.146
   H(+) + AMP + D-fructofuranose 1,6-bisphosphate(4-) <-> ADP + beta-D-fructofuranose 6-phosphate(2-)  (intracellular)
   Genes: BCK_08685 or BCK_10450 or BCK_12225

40. ATP:3-phospho-D-glycerate 1-phosphotransferase, EC 2.7.2.3
   3-phosphonato-D-glyceroyl phosphate(4-) + ADP <-> 3-phospho-D-glycerate + ATP  (intracellular)
   Genes: BCK_09710

41. Acetate:CoA ligase (AMP-forming), EC 6.2.1.1
   diphosphate(3-) + AMP + acetyl-CoA(4-) <-> CoA + acetate + ATP  (intracellular)
   Genes: BCK_11870 or BCK_11970 or BCK_22085

42. Acetate:CoA ligase (ADP-forming), EC 6.2.1.13
   CoA + acetate + ATP <-> acetyl-CoA(4-) + ADP + phosphate  (intracellular)
   Genes: BCK_11870 or BCK_11970 or BCK_22085